bin72.mdl (vicru93/Community-scale-metabolic-modelling-in-AD): Ubiquinone and other terpenoid-quinone biosynthesis
Organism: an organism or community that the file does not name
13 reactions and 8 genes.
The model file names no subsystems; reactions are grouped by the subsystem or pathway that their identifiers have in BiGG, VMH, KEGG or MetaCyc, so a group may be only a fragment of its pathway.

1. L-Tyrosine:2-oxoglutarate aminotransferase, EC 2.6.1.57, 2.6.1.1, 2.6.1.9, 2.6.1.5
   2-Oxoglutarate + L-Tyrosine ⇌ L-Glutamate + p-hydroxyphenylpyruvate  (cytosol)
   Genes: (bin72.fa_assembly.RAST.CDS.1643_mRNA and bin72.fa_assembly.RAST.CDS.1643) or (bin72.fa_assembly.RAST.CDS.1424_mRNA and bin72.fa_assembly.RAST.CDS.1424)

2. dehypoxanthine futalosine:S-adenosyl-L-methionine oxidoreductase (cyclizing), EC 1.21.98.1, 1.21.99.2
   S-Adenosyl-L-methionine + Dehypoxanthine futalosine → L-Methionine + H+ + 5'-Deoxyadenosine + Cyclic de-hypoxanthine futalosine  (cytosol)
   Genes: bin72.fa_assembly.RAST.CDS.268_mRNA and bin72.fa_assembly.RAST.CDS.268

3. S-adenosyl-L-methionine:3-[(1-carboxyvinyl)-oxy]benzoate adenosyltransferase (bicarbonate-hydrolysing, 6-amino-6-deoxyfutalosine-forming), EC 2.5.1.120
   H2O + S-Adenosyl-L-methionine + 3-[(1-Carboxyethenyl)oxy]benzoic acid → L-Methionine + H+ + H2CO3 + 3-{3-[(2R,3S,4R,5R)-5-(6-amino-9H-purin-9-yl)-3,4-dihydroxytetrahydrofuran-2-yl]propanoyl}benzoate  (cytosol)
   Genes: bin72.fa_assembly.RAST.CDS.912 and bin72.fa_assembly.RAST.CDS.912_mRNA

4. chorismate pyruvate-lyase (4-hydroxybenzoate-forming), EC 4.1.3.40
   Chorismate → 4-Hydroxybenzoate + Pyruvate  (cytosol)

5. all-trans-octaprenyl-diphosphate:4-hydroxybenzoate 3-octaprenyltransferase, EC 2.5.1.-, 2.5.1.39
   4-Hydroxybenzoate + Farnesylfarnesylgeraniol → 3-Octaprenyl-4-hydroxybenzoate + PPi + H+  (cytosol)

6. 3-octaprenyl-4-hydroxybenzoate carboxy-lyase, EC 4.1.1.-
   H+ + 3-Octaprenyl-4-hydroxybenzoate → CO2 + 2-Octaprenylphenol  (cytosol)

7. Chorismate hydroxymutase, EC 5.4.4.2, 5.4.99.6
   Chorismate → Isochorismate  (cytosol)

8. 2-succinyl-5-enolpyruvyl-6-hydroxy-3-cyclohexene-1-carboxylate synthase, EC 2.2.1.9
   Isochorismate + 2-Oxoglutarate + H+ → CO2 + 2-Succinyl-5-enolpyruvyl-6-hydroxy-3-cyclohexene-1-carboxylate  (cytosol)

9. 2-succinyl-6-hydroxy-2,4-cyclohexadiene-1-carboxylate synthase, EC 4.2.99.20
   2-Succinyl-5-enolpyruvyl-6-hydroxy-3-cyclohexene-1-carboxylate → SHCHC + Pyruvate  (cytosol)

10. (1R,6R)-6-hydroxy-2-succinylcyclohexa-2,4-diene-1-carboxylate hydrolyase (2-succinylbenzoate-forming), EC 4.2.1.113
   SHCHC → H2O + Succinylbenzoate  (cytosol)

11. O-Succinylbenzoate:CoA ligase (AMP-forming), EC 6.2.1.26
   Succinylbenzoate + ATP + CoA → PPi + AMP + H+ + Succinylbenzoyl-CoA  (cytosol)

12. O-Succinylbenzoyl-CoA 1,4-dihydroxy-2-naphthoate-lyase, EC 4.1.3.36
   Succinylbenzoyl-CoA → CoA + 1-4-Dihydroxy-2-naphthoate  (cytosol)

13. S-adenosyl-L-methionine:3-(all-trans-octaprenyl)benzene-1,2-diol 2-O-methyltransferase, EC 2.1.1.222
   S-Adenosyl-L-methionine + 2-Octaprenyl-6-hydroxyphenol → S-Adenosyl-homocysteine + H+ + 2-Octaprenyl-6-methoxyphenol  (cytosol)